AGORA 1.03 Gemella sanguinis M325: Alanine and aspartate metabolism
Organism: Gemella sanguinis M325
7 reactions and 6 genes.

1. Alanine dehydrogenase (EC 1.4.1.1)
   L-alanine + H2O + NAD+ <=> H+ + NADH + Ammonium + pyruvate  (cytosol)
   Genes: g.2335.peg.193

2. Alanine Racemase, EC 5.1.1.1
   L-alanine <=> D-alanine  (cytosol)
   Genes: 562983.3.peg.1517

3. D-alanine--D-alanine ligase (EC 6.3.2.4)
   2 D-alanine + ATP => ADP + D-Alanyl-D-alanine + H+ + phosphate  (cytosol)
   Genes: unknown gene

4. N-Acetyl-L-Aspartate Amidohydrolase, EC 3.5.1.14, 3.5.1.15
   N-acetyl-L-aspartate(2-) + H2O => acetate + L-aspartate(1-)  (cytosol)
   Genes: g.2335.peg.1642

5. L-aspartase, EC 4.3.1.1
   L-aspartate(1-) => Fumarate + Ammonium  (cytosol)
   Genes: 562983.3.peg.135

6. Aspartate Transaminase, EC 2.6.1.1
   2-Oxoglutarate + L-aspartate(1-) <=> L-glutamate(1-) + Oxaloacetate  (cytosol)
   Genes: 562983.3.peg.1661

7. L-Asparagine Amidohydrolase / Cyanoamino Acid Metabolism / Nitrogen Metabolism Ec:3.5.1.1 Ec:3.5.1.38
   L-asparagine + H2O => L-aspartate(1-) + Ammonium  (cytosol)
   Genes: 562983.3.peg.711